Model Exported from COBRA Toolbox (hongzhonglu/yeast_GEM_multi_omics_analysis), a genome-scale metabolic model of Saccharomyces cerevisiae S288C: subsystems with one or two reactions

Biotin metabolism
- H+ + L-alanine + pimeloyl-CoA → 8-amino-7-oxononanoate + carbon dioxide + coenzyme A in the cytoplasm. 8-amino-7-oxononanoate synthase, no gene assigned. model.S(601,77) curated (PR #222)
- ATP + biotin + H+ → biotinyl-5'-AMP + diphosphate in the cytoplasm. biotin-[acetyl-CoA-carboxylase] ligase, encoded by BPL1.

Carnitine metabolism
- (R)-carnitine + acetyl-CoA → coenzyme A + O-acetylcarnitine in the cytoplasm. carnitine O-acetyltransferase, encoded by YAT1 or YAT2.

Cellular response to anaerobic conditions
- FADH2 + fumarate ⇌ FAD + H+ + succinate in the cytoplasm. soluble fumarate reductase, encoded by FRD1. model.S(601,351) curated (PR #222)
- FMNH2 + fumarate ⇌ FMN + H+ + succinate in the cytoplasm. fumarate reductase (FMN), encoded by FRD1. MetaNetX ID curated (PR #220) | alternative MetaNetX ID MNXR99636 (PR #220) | model.S(601,767) curated (PR #222)

Propanoate metabolism
- dihydroxyacetone phosphate → methylglyoxal + phosphate in the cytoplasm. methylglyoxal synthase, no gene assigned.

Superoxide metabolism
- 2 H+ + 2 superoxide → hydrogen peroxide + oxygen in the cytoplasm. superoxide:superoxide oxidoreductase, encoded by SOD2. added after new annotation (PR #142) | rxnDirection curated (PR #227)
- 2 H+ + 2 superoxide → hydrogen peroxide + oxygen in the cytoplasm. superoxide:superoxide oxidoreductase, encoded by SOD1. added after new annotation (PR #142) | rxnDirection curated (PR #227)

Transport [m, v]
- Zn(2+) (s_4026) ⇌ Zn(2+) (s_4027) in the cytoplasm. Zinc transporter YKE4, encoded by ZRC1 or COT1. added after new annotation (PR #142)

Ascorbate and aldarate metabolism
- 2 H2O + NAD + D-Glucuronolactone → 3 H+ + NADH + D-Glucarate in the cytoplasm. D-Glucuronolactone:NAD+ oxidoreductase, encoded by HFD1. added after new annotation (PR #142) | rxnDirection curated (PR #227)
- H2O + NAD + 4-Trimethylammoniobutanal ⇌ 2 H+ + NADH + 4-Trimethylammoniobutanoate in the cytoplasm. 4-Trimethylammoniobutanal:NAD+ 1-oxidoreductase; 4-Trimethylammoniobutanal:NAD+ oxidoreductase, encoded by HFD1. added after new annotation (PR #142) | model.S(601,3658) curated (PR #222)

Insect hormone biosynthesis
- H2O + NAD + 2-trans,6-trans-Farnesal ⇌ 2 H+ + NADH + Farnesoic acid in the cytoplasm. farnesal:NAD+ oxidoreductase, encoded by HFD1. added after new annotation (PR #142) | model.S(601,3668) curated (PR #222)

Lipoic acid metabolism
- 2 S-adenosyl-L-methionine + Protein N6-(octanoyl)lysine + 2 Sulfur donor ⇌ 2 L-methionine + Protein N6-(lipoyl)lysine + 2 5'-Deoxyadenosine in the cytoplasm. protein N6-(octanoyl)lysine:sulfur sulfurtransferase, encoded by LIP5. added after new annotation (PR #142)
- octanoyl-ACP + 2 S-adenosyl-L-methionine + 2 Sulfur donor ⇌ 2 L-methionine + Lipoyl-[acp] + 2 5'-Deoxyadenosine in the cytoplasm. octanoyl-[acp]:sulfur sulfurtransferase, encoded by LIP5. added after new annotation (PR #142)

Taurine and hypotaurine metabolism
- H2O + cysteamine S-phosphate → phosphate + cysteamine in the cytoplasm. alkaline phosphatase, no gene assigned.
- oxygen + cysteamine → H+ + hypotaurine in the cytoplasm. Cysteamine:oxygen oxidoreductase, no gene assigned.